One subsystem of output_orthofinder_from_HS (PaulineGHG/aucomana), a genome-scale metabolic model of an organism or community that the file does not name: 3 reactions and 5 genes.

- D-glycerate + ATP -> H+ + 2-phospho-D-glycerate + ADP in the cytosol. glycerate kinase, encoded by (c0628) or (c3879).
- 2-phospho-D-glycerate <-> H2O + phosphoenolpyruvate in the cytosol. phosphopyruvate hydratase, encoded by c3344.
- H+ + phosphoenolpyruvate + ADP -> pyruvate + ATP in the cytosol. pyruvate kinase I, encoded by (c2268) or (c2071).

Genes: c3344, c0628, c3879, c2268, c2071

Subsystem: Entner-Doudoroff pathway II (non-phosphorylative)